One subsystem of Arnold2014_fum2_Cntl_Loopless_tpt1 (HAHerrmann/FluxSamplingCol0Fum2), a genome-scale metabolic model of Arabidopsis thaliana: 3 reactions and 5 genes.

reaction | equation | compartment | EC | gene rule | PMID
AMP deaminase | Adenosine 5-phosphate + H+, proton + H2O, water → Ammonia + Inosine 5-phosphate | cytosol | 3.5.4.6 | 2*(FAC1 [AT2G38280]) | - Closed in the default model.
IMP dehydrogenase | Nicotinamide adenine dinucleotide + Inosine 5-phosphate + H2O, water → Xanthosine 5-phosphate + Nicotinamide adenine dinucleotide - reduced | cytosol | 1.1.1.205 | AT1G79470 or AT1G16350 | - Closed in the default model.
GMP synthase | H2O, water + Glutamine + Adenosine triphosphate + Xanthosine 5-phosphate → Glutamate + H+, proton + Diphosphate, Pyrophosphate + Adenosine 5-phosphate + Guanosine 5-phosphate | cytosol | 6.3.5.2 | AT1G63660 | - Closed in the default model.

Genes: 2*, FAC1, AT1G79470, AT1G16350, AT1G63660

Subsystem: GMP synthesis